Porphyrin and chlorophyll metabolism in Lactiplantibacillus plantarum CMPG5300
Subsystem of Lactobacillus plantarum CMPG5300 (Tjmoutinho/Lactobacillus), a genome-scale metabolic model of Lactiplantibacillus plantarum CMPG5300. It holds 17 reactions and 4 genes.
The model file names no subsystems; reactions are grouped by the subsystem or pathway that their identifiers have in BiGG, VMH, KEGG or MetaCyc, so a group may be only a fragment of its pathway.

1. L-Glutamate:tRNA(Glu) ligase (AMP-forming) (rxn06937_c), EC 6.1.1.17, 6.1.1.24
   ATP + L-Glutamate + tRNA-Glu → PPi + AMP + H+ + L-Glutamyl-tRNA-Glu  (cytosol)
   Genes: 1304889_._3_._peg_._530

2. precorrin-8X methylmutase (rxn04052_c), EC 5.4.1.2, 5.4.99.60
   2 H+ + Cobalt-precorrin 8 ⇌ Cobyrinate  (cytosol)
   Genes: 1304889_._3_._peg_._612

3. Precorrin 8X 11,12-methylmutase (rxn03512_c), EC 5.4.1.2, 5.4.99.61
   3 H+ + Precorrin 8 ⇌ Hydrogenobyrinate  (cytosol)
   Genes: 1304889_._3_._peg_._612

4. protoheme ferro-lyase (protoporphyrin-forming) (rxn00224_c), EC 4.99.1.1
   Protoporphyrin + Fe2+ ⇌ Heme + 2 H+  (cytosol)
   Genes: 1304889_._3_._peg_._1133

5. Protoporphyrinogen-IX:oxygen oxidoreductase (rxn02304_c), EC 1.3.3.4
   6 H2O + 2 Protoporphyrin → 3 O2 + 2 ProtoporphyrinogenIX  (cytosol)

6. Coproporphyrinogen:oxygen oxidoreductase(decarboxylating) (rxn02303_c), EC 1.3.3.3
   2 H2O + 2 CO2 + ProtoporphyrinogenIX → O2 + 2 H+ + CoproporphyrinogenIII  (cytosol)

7. Uroporphyrinogen-III carboxy-lyase (rxn02288_c), EC 4.1.1.37
   4 CO2 + CoproporphyrinogenIII → 4 H+ + UroporphyrinogenIII  (cytosol)

8. S-Adenosyl-L-methionine:uroporphyrin-III C-methyltransferase (rxn02287_c), EC 2.1.1.107
   2 S-Adenosyl-L-methionine + UroporphyrinogenIII → 2 S-Adenosyl-homocysteine + H+ + Precorrin 2  (cytosol)

9. S-Adenosyl-L-methionine:uroporphyrin-III C-methyltransferase (rxn02774_c), EC 1.3.1.76
   NAD + Precorrin 2 → NADH + 2 H+ + Sirohydrochlorin  (cytosol)

10. S-Adenosyl-L-methionine:uroporphyrin-III C-methyltransferase (rxn02056_c), EC 4.99.1.4
   Sirohydrochlorin + Fe2+ → 2 H+ + Siroheme  (cytosol)

11. ATP:cobinamide Cobeta-adenosyltransferase (rxn05029_c), EC 2.5.1.17
   ATP + H+ + Cobinamide → Triphosphate + Adenosyl cobinamide  (cytosol)

12. Adenosyl cobinamide kinase (rxn03536_c), EC 2.7.1.156
   ATP + Adenosyl cobinamide ⇌ ADP + H+ + Adenosyl cobinamide phosphate  (cytosol)
   Genes: 1304889_._3_._peg_._3054

13. rxn04413 (rxn04413_c), EC 2.7.1.156
   GTP + Adenosyl cobinamide ⇌ GDP + H+ + Adenosyl cobinamide phosphate  (cytosol)
   Genes: 1304889_._3_._peg_._3054

14. Adenosyl cobinamide phosphate guanyltransferase (rxn03537_c), EC 2.7.7.62
   GTP + Adenosyl cobinamide phosphate → PPi + H+ + Adenosylcobinamide-GDP  (cytosol)

15. Adenosylcobalamin 5'-phosphate synthase (rxn03538_c), EC 2.7.8.26
   alpha-Ribazole + Adenosylcobinamide-GDP → H+ + GMP + Calomide  (cytosol)

16. Nicotinate-nucleotide:dimethylbenzimidazole phospho-D-ribosyltransferase (rxn02897_c), EC 2.4.2.21
   Nicotinate ribonucleotide + Dimethylbenzimidazole → H+ + Niacin + alpha-Ribazole 5'-phosphate  (cytosol)

17. alpha-ribazole 5-phosphate phosphatase (rxn03150_c), EC 3.1.3.73
   H2O + alpha-Ribazole 5'-phosphate → Phosphate + alpha-Ribazole  (cytosol)

Genes: 1304889_._3_._peg_._530, 1304889_._3_._peg_._3054, 1304889_._3_._peg_._612, 1304889_._3_._peg_._1133